One subsystem of Path2Models BMID000000140766, a genome-scale metabolic model of Desulfovibrio desulfuricans (strain G20): 8 reactions and 5 genes.
The model assigns no subsystems; reactions are grouped by the KEGG pathway of their KEGG reaction, so a group may be only a fragment of its pathway. Arrows are two-way because the pipeline did not curate directions.

- H2O + 4-ammoniobutanal + NAD(+) <-> 2 H(+) + NADH(2-) + 4-aminobutanoate in the intracellular. 4-aminobutanal:NAD+ 1-oxidoreductase (EC 1.2.1.-, 1.2.1.19, 1.2.1.3), encoded by Dde_3121. KEGG R02549.
- H2O + 3-ammoniopropanal + NAD(+) <-> 2 H(+) + NADH(2-) + beta-alanine zwitterion in the intracellular. 3-aminopropanal:NAD+ oxidoreductase (EC 1.2.1.-, 1.2.1.19, 1.2.1.3, 1.2.1.5, 1.2.1.8), encoded by Dde_3121. KEGG R00904.
- 3-oxopropanoate + L-glutamate <-> beta-alanine zwitterion + 2-oxoglutarate in the intracellular. beta-alanine:2-oxoglutarate aminotransferase (EC 2.6.1.19, 2.6.1.55), encoded by Dde_0417. KEGG R00908.
- H(+) + diphosphate(3-) + AMP + (R)-pantothenate <-> beta-alanine zwitterion + ATP + (R)-pantoate in the intracellular. (R)-Pantoate:beta-alanine ligase (AMP-forming) (EC 6.3.2.1), encoded by Dde_1498 or MetaCyc_GH1L_1302_MONOMER. KEGG R02473.
- 3-oxopropanoate + L-alanine zwitterion <-> beta-alanine zwitterion + pyruvate in the intracellular. L-Alanine:3-oxopropanoate aminotransferase (EC 2.6.1.18), encoded by Dde_0417. KEGG R00907.
- 2 H(+) + H2O + N-carbamoyl-beta-alaninate <-> CO(2) + beta-alanine zwitterion + NH4(+) in the intracellular. N-Carbamoyl-beta-alanine amidohydrolase (EC 3.5.1.6), no gene assigned. KEGG R00905.
- H(+) + uracil + NADPH <-> NADP(+) + 5,6-dihydrouracil in the intracellular. 5,6-Dihydrouracil:NADP+ oxidoreductase (EC 1.3.1.1, 1.3.1.2), no gene assigned. KEGG R00978.
- H2O + 5,6-dihydrouracil <-> H(+) + N-carbamoyl-beta-alaninate in the intracellular. 5,6-Dihydrouracil amidohydrolase (EC 3.5.2.2), encoded by MetaCyc_GH1L_2044_MONOMER. KEGG R02269.

Genes: Dde_3121, Dde_0417, Dde_1498, MetaCyc_GH1L_1302_MONOMER, MetaCyc_GH1L_2044_MONOMER

Subsystem: beta-Alanine metabolism